AGORA2 Escherichia coli KTE114: Cell wall biosynthesis
Organism: Escherichia coli KTE114
45 reactions and 24 genes.

reaction | equation | compartment | EC | gene rule | PMID
CDPGLYCGPT: CDP-glycerol polyglycerophosphate glycerophosphotransferase | N-Acetyl-beta-D-mannosaminyl-1,4-N-acetyl-D- glucosaminyldiphosphoundecaprenol + 45 CDPglycerol <=> 45 CMP + 45 proton + Prenol-45n teichoic acid | cytosol | - | WC5_RS21010 and unknown gene | -
ETHAAL: Ethanolamine ammonia-lyase | Ethanolamine => Acetaldehyde + Ammonium | cytosol | 4.3.1.7 | WC5_RS00915 or WC5_RS00920 | -
G1PACT: glucosamine-1-phosphate N-acetyltransferase | Acetyl-CoA + D-Glucosamine 1-phosphate => N-Acetyl-D-glucosamine 1-phosphate + Coenzyme A + proton | cytosol | 2.3.1.157 | 1169321.3.1305_5_4.peg | -
GLNSP1: glutamine synthetase (uaaAgld) | ATP + Ammonium + Undecaprenyl-diphospho-N-acetylmuramoyl-(N-acetylglucosamine)-L-alanyl-D-glutamyl-L-lysyl-D-alanyl-D-alanine => ADP + proton + hydrogenphosphate + Undecaprenyl-diphospho-N-acetylmuramoyl-(N-acetylglucosamine)-L-alanyl-D-glutaminyl-L-lysyl-D-alanyl-D-alanine | cytosol | 6.3.1.2 | WC5_RS14300 | -
HDG3PACT: Hexadecanoyl(palmitoyl)-glycerol-3-phosphate O-acyltransferase | Glycerol 3-phosphate + fa6coa,Iso-C16:0 CoA Isohexadecanoyl-CoA <=> 1-hexadecanoyl-sn-glycerol 3-phosphate + Coenzyme A | cytosol | - | WC5_RS16400 or (WC5_RS18045 and WC5_RS06965) | -
PGAMT: phosphoglucosamine mutase | D-Glucosamine 1-phosphate <=> D-Glucosamine 6-phosphate | cytosol | 5.4.2.10 | 1169321.3.1859_3.peg | -
SGAT: Stearoyl-glycerol-3-phosphate O-acyltransferase | Glycerol 3-phosphate + Stearoyl-CoA (n-C18:0CoA) => 1-octadecanoyl-sn-glycerol 3-phosphate + Coenzyme A | cytosol | - | WC5_RS16400 or (WC5_RS18045 and WC5_RS06965) | -
TDG3PACT: Tetradecanoyl-CoA(myristoyl)-glycerol-3-phosphate O-acyltransferase | Glycerol 3-phosphate + Tetradecanoyl-CoA (n-C14:0CoA) <=> 1-tetradecanoyl-sn-glycerol 3-phosphate + Coenzyme A | cytosol | - | WC5_RS16400 or (WC5_RS06965 and WC5_RS18045) | -
TDPAGTA: dTDP-4-amino-4,6-dideoxy-D-glucose transaminase | dTDP-4-dehydro-6-deoxy-alpha-D-glucose(2-) + L-glutamate => 2-Oxoglutarate + dTDP-4-amino-4,6-dideoxy-D-galactose | cytosol | 2.6.1.59 | WC5_RS14675 | -
TDPADGAT: dTDP-4-amino-4,6-dideoxy-D-glucose acetyltransferase | Acetyl-CoA + dTDP-4-amino-4,6-dideoxy-D-galactose => Coenzyme A + dTDP-4-acetamido-4,6-dideoxy-D-galactose + proton | cytosol | 2.3.1.210 | WC5_RS14680 | -
TDPDRE: DTDP-4-Dehydrorhamnose 3, 5-Epimerase | dTDP-4-dehydro-6-deoxy-alpha-D-glucose(2-) => dTDP-4-dehydro-6-deoxy-L-mannose(2-) | cytosol | 5.1.3.13 | WC5_RS02730 | -
TECA1S140: myristoyl-lipoteichoic acid synthesis (n=24), linked, unsubstituted | 24 CDPglycerol + Diglucosyl-1,2 dimyristoylglycerol <=> 24 CMP + 24 proton + Myristoyllipoteichoic acid (n=24), linked, unsubstituted | cytosol | 2.7.8.12 | WC5_RS21010 | -
TECA5S140: myristoyl-lipoteichoic acid synthesis (n=24), linked, N-acetylglucosamine substituted | Myristoyllipoteichoic acid (n=24), linked, unsubstituted + 24 UDP-N-acetyl-alpha-D-glucosamine(2-) <=> 24 proton + Myristoyllipoteichoic acid (n=24), linked, N-acetyl-D-glucosamine + 24 UDP | cytosol | 2.7.8.- | WC5_RS14700 | -
TECA1S160: palmitoyl-lipoteichoic acid synthesis (n=24), linked, unsubstituted | 24 CDPglycerol + Diglucosyl-1,2 dipalmitoylglycerol <=> 24 CMP + 24 proton + Palmitoyllipoteichoic acid (n=24), linked, unsubstituted | cytosol | 2.7.8.12 | WC5_RS21010 | -
TECA5S160: palmitoyl-lipoteichoic acid synthesis (n=24), linked, N-acetylglucosamine substituted | Palmitoyllipoteichoic acid (n=24), linked, unsubstituted + 24 UDP-N-acetyl-alpha-D-glucosamine(2-) <=> 24 proton + Palmitoyllipoteichoic acid (n=24), linked, N-acetyl-D-glucosamine + 24 UDP | cytosol | 2.7.8.- | WC5_RS14700 | -
TECA1S180: stearoyl-lipoteichoic acid synthesis (n=24), linked, unsubstituted | 24 CDPglycerol + Diglucosyl-1,2 distearoylglycerol <=> 24 CMP + 24 proton + Stearoyllipoteichoic acid (n=24), linked, unsubstituted | cytosol | 2.7.8.12 | WC5_RS21010 | -
TECA5S180: stearoyl-lipoteichoic acid synthesis (n=24), linked, N-acetylglucosamine substituted | Stearoyllipoteichoic acid (n=24), linked, unsubstituted + 24 UDP-N-acetyl-alpha-D-glucosamine(2-) <=> 24 proton + Stearoyllipoteichoic acid (n=24), linked, N-acetyl-D-glucosamine + 24 UDP | cytosol | 2.7.8.- | WC5_RS14700 | -
TECA1SAI15: anteisopentadecanoyl-lipoteichoic acid synthesis (n=24), linked, unsubstituted | 24 CDPglycerol + Diglucosyl-1,2 dianteisopentadecanoylglycerol <=> Anteisopentadecanoyllipoteichoic acid (n=24), linked, unsubstituted + 24 CMP + 24 proton | cytosol | 2.7.8.12 | WC5_RS21010 | -
TECA5SAI15: anteisopentadecanoyl-lipoteichoic acid synthesis (n=24), linked, N-acetylglucosamine substituted | Anteisopentadecanoyllipoteichoic acid (n=24), linked, unsubstituted + 24 UDP-N-acetyl-alpha-D-glucosamine(2-) <=> Anteisopentadecanoyllipoteichoic acid (n=24), linked, N-acetyl-D-glucosamine + 24 proton + 24 UDP | cytosol | 2.7.8.- | WC5_RS14700 | -
TECA1SAI17: anteisoheptadecanoyl-lipoteichoic acid synthesis (n=24), linked, unsubstituted | 24 CDPglycerol + Diglucosyl-1,2 dianteisoheptadecanoylglycerol <=> Anteisoheptadecanoyllipoteichoic acid (n=24), linked, unsubstituted + 24 CMP + 24 proton | cytosol | 2.7.8.12 | WC5_RS21010 | -
TECA5SAI17: anteisoheptadecanoyl-lipoteichoic acid synthesis (n=24), linked, N-acetylglucosamine substituted | Anteisoheptadecanoyllipoteichoic acid (n=24), linked, unsubstituted + 24 UDP-N-acetyl-alpha-D-glucosamine(2-) <=> Anteisoheptadecanoyllipoteichoic acid (n=24), linked, N-acetyl-D-glucosamine + 24 proton + 24 UDP | cytosol | 2.7.8.- | WC5_RS14700 | -
TECA1SI14: isotetradecanoyl-lipoteichoic acid synthesis (n=24), linked, unsubstituted | 24 CDPglycerol + Diglucosyl-1,2 diisotetradecanoylglycerol <=> 24 CMP + 24 proton + Isotetradecanoyllipoteichoic acid (n=24), linked, unsubstituted | cytosol | 2.7.8.12 | WC5_RS21010 | -
TECA5SI14: isotetradecanoyl-lipoteichoic acid synthesis (n=24), linked, N-acetylglucosamine substituted | Isotetradecanoyllipoteichoic acid (n=24), linked, unsubstituted + 24 UDP-N-acetyl-alpha-D-glucosamine(2-) <=> 24 proton + Isotetradecanoyllipoteichoic acid (n=24), linked, N-acetyl-D-glucosamine + 24 UDP | cytosol | 2.7.8.- | WC5_RS14700 | -
TECA1SI15: isopentadecanoyl-lipoteichoic acid synthesis (n=24), linked, unsubstituted | 24 CDPglycerol + Diglucosyl-1,2 diisopentadecanoylglycerol <=> 24 CMP + 24 proton + Isopentadecanoyllipoteichoic acid (n=24), linked, unsubstituted | cytosol | 2.7.8.12 | WC5_RS21010 | -
TECA5SI15: isopentadecanoyl-lipoteichoic acid synthesis (n=24), linked, N-acetylglucosamine substituted | Isopentadecanoyllipoteichoic acid (n=24), linked, unsubstituted + 24 UDP-N-acetyl-alpha-D-glucosamine(2-) <=> 24 proton + Isopentadecanoyllipoteichoic acid (n=24), linked, N-acetyl-D-glucosamine + 24 UDP | cytosol | 2.7.8.- | WC5_RS14700 | -
TECA1SI16: isohexadecanoyl-lipoteichoic acid synthesis (n=24), linked, unsubstituted | 24 CDPglycerol + Diglucosyl-1,2 diisohexadecanoylglycerol <=> 24 CMP + 24 proton + Isohexadecanoyllipoteichoic acid (n=24), linked, unsubstituted | cytosol | 2.7.8.12 | WC5_RS21010 | -
TECA5SI16: isohexadecanoyl-lipoteichoic acid synthesis (n=24), linked, N-acetylglucosamine substituted | Isohexadecanoyllipoteichoic acid (n=24), linked, unsubstituted + 24 UDP-N-acetyl-alpha-D-glucosamine(2-) <=> 24 proton + Isohexadecanoyllipoteichoic acid (n=24), linked, N-acetyl-D-glucosamine + 24 UDP | cytosol | 2.7.8.- | WC5_RS14700 | -
TECA1SI17: isoheptadecanoyl-lipoteichoic acid synthesis (n=24), linked, unsubstituted | 24 CDPglycerol + Diglucosyl-1,2 diisoheptadecanoylglycerol <=> 24 CMP + 24 proton + Isoheptadecanoyllipoteichoic acid (n=24), linked, unsubstituted | cytosol | 2.7.8.12 | WC5_RS21010 | -
TECA5SI17: isoheptadecanoyl-lipoteichoic acid synthesis (n=24), linked, N-acetylglucosamine substituted | Isoheptadecanoyllipoteichoic acid (n=24), linked, unsubstituted + 24 UDP-N-acetyl-alpha-D-glucosamine(2-) <=> 24 proton + Isoheptadecanoyllipoteichoic acid (n=24), linked, N-acetyl-D-glucosamine + 24 UDP | cytosol | 2.7.8.- | WC5_RS14700 | -
UAPGR: UDP-N-acetylenolpyruvoylglucosamine reductase | proton + Nicotinamide adenine dinucleotide phosphate - reduced + UDP-N-acetyl-3-O-(1-carboxyvinyl)-D-glucosamine => Nicotinamide adenine dinucleotide phosphate + UDP-N-acetylmuramate | cytosol | 1.1.1.158 | WC5_RS16070 | -
UAMAS: UDP-N-acetylmuramoyl-L-alanine synthetase | L-alanine + ATP + UDP-N-acetylmuramate => ADP + proton + hydrogenphosphate + UDP-N-acetylmuramoyl-L-alanine | cytosol | 6.3.2.8 | WC5_RS11425 | -
UAMAGS: UDP-N-acetylmuramoyl-L-alanyl-D-glutamate synthetase | ATP + D-Glutamate + UDP-N-acetylmuramoyl-L-alanine => ADP + proton + hydrogenphosphate + UDP-N-acetylmuramoyl-L-alanyl-D-glutamate | cytosol | 6.3.2.9 | WC5_RS11440 | -
UAAGDS: UDP-N-acetylmuramoyl-L-alanyl-D-glutamyl-meso-2,6-diaminopimelate synthetase | meso-2,6-Diaminoheptanedioate + ATP + UDP-N-acetylmuramoyl-L-alanyl-D-glutamate => ADP + proton + hydrogenphosphate + UDP-N-acetylmuramoyl-L-alanyl-D-gamma-glutamyl-meso-2,6-diaminopimelate | cytosol | 6.3.2.13 | WC5_RS11455 | -
UGMDDS: UDP-N-acetylmuramoyl-L-alanyl-D-glutamyl-meso-2,6-diaminopimeloyl-D-alanyl-D-alanine synthetase | D-Alanyl-D-alanine + ATP + UDP-N-acetylmuramoyl-L-alanyl-D-gamma-glutamyl-meso-2,6-diaminopimelate => ADP + proton + hydrogenphosphate + UDP-N-acetylmuramoyl-L-alanyl-D-glutamyl-meso-2,6-diaminopimeloyl-D-alanyl-D-alanine | cytosol | 6.3.2.15 | - | -
PAPPT3: phospho-N-acetylmuramoyl-pentapeptide-transferase (meso-2,6-diaminopimelate) | Undecaprenyl phosphate + UDP-N-acetylmuramoyl-L-alanyl-D-glutamyl-meso-2,6-diaminopimeloyl-D-alanyl-D-alanine => Undecaprenyl-diphospho-N-acetylmuramoyl-L-alanyl-D-glutamyl-meso-2,6-diaminopimeloyl-D-alanyl-D-alanine + UMP | cytosol | 2.7.8.13 | WC5_RS11445 | -
UAGPT3: UDP-N-acetylglucosamine-N-acetylmuramyl-(pentapeptide)pyrophosphoryl-undecaprenol N-acetylglucosamine transferase | UDP-N-acetyl-alpha-D-glucosamine(2-) + Undecaprenyl-diphospho-N-acetylmuramoyl-L-alanyl-D-glutamyl-meso-2,6-diaminopimeloyl-D-alanyl-D-alanine => proton + Undecaprenyl-diphospho-N-acetylmuramoyl-(N-acetylglucosamine)-L-ala-D-glu-meso-2,6-diaminopimeloyl-D-ala-D-ala + UDP | cytosol | 2.4.1.227 | WC5_RS11430 | -
GLNSP3: glutamine synthetase (uaagmda) | ATP + Ammonium + Undecaprenyl-diphospho-N-acetylmuramoyl-(N-acetylglucosamine)-L-ala-D-glu-meso-2,6-diaminopimeloyl-D-ala-D-ala => ADP + proton + hydrogenphosphate + Undecaprenyl-diphospho-N-acetylmuramoyl-(N-acetylglucosamine)-L-alanyl-D-glutaminyl-meso-2,6-diaminopimeloyl-D-alanyl-D-alanine | cytosol | 6.3.1.2 | WC5_RS14300 | -
PEPGLY: Peptidoglycan subunit synthesis | Peptidoglycan polymer (n-1 subunits) + proton + Undecaprenyl-diphospho-N-acetylmuramoyl-(N-acetylglucosamine)-L-ala-D-glu-meso-2,6-diaminopimeloyl-D-ala-D-ala => Peptidoglycan polymer (n subunits) + Carbon dioxide + Undecaprenyl diphosphate | cytosol | - | WC5_RS11140 or WC5_RS13215 | -
UDCPDP: undecaprenyl-diphosphatase | Water + Undecaprenyl diphosphate => proton + hydrogenphosphate + Undecaprenyl phosphate | cytosol | 3.6.1.27 | WC5_RS18055 | -
ACGAMT: UDP-N-acetylglucosamine:undecaprenylphosphate N-acetylglucosamine -1-phosphate transferase | UDP-N-acetyl-alpha-D-glucosamine(2-) + Undecaprenyl phosphate => UMP + Undecaprenyl diphospho N-acetyl-glucosamine | cytosol | 2.7.8.33 | WC5_RS14700 | -
PAPPT2: phospho-N-acetylmuramoyl-pentapeptide-transferase (gamma-glutamate) | UDP-N-acetylmuramoyl-L-alanyl-gamma-D-glutamyl-L-lysyl-D-alanyl-D-alanine + Undecaprenyl phosphate => Undecaprenyl-diphospho-N-acetylmuramoyl-L-alanyl-gamma-D-glutamyl-L-lysyl-D-alanyl-D-alanine + UMP | cytosol | 2.7.8.13 | WC5_RS11445 | -
UAGPT2: UDP-N-acetylglucosamine-N-acetylmuramyl-(pentapeptide)pyrophosphoryl-undecaprenol N-acetylglucosamine transferase | Undecaprenyl-diphospho-N-acetylmuramoyl-L-alanyl-gamma-D-glutamyl-L-lysyl-D-alanyl-D-alanine + UDP-N-acetyl-alpha-D-glucosamine(2-) => proton + Undecaprenyl-diphospho-N-acetylmuramoyl-(N-acetylglucosamine)-L-alanyl-gamma-D-glutamyl-L-lysyl-D-alanyl-D-alanine + UDP | cytosol | 2.4.1.227 | WC5_RS11430 | -
GLNSP2: glutamine synthetase (uaaGgla) | ATP + Ammonium + Undecaprenyl-diphospho-N-acetylmuramoyl-(N-acetylglucosamine)-L-alanyl-gamma-D-glutamyl-L-lysyl-D-alanyl-D-alanine => ADP + proton + hydrogenphosphate + Undecaprenyl-diphospho-N-acetylmuramoyl-(N-acetylglucosamine)-L-alanyl-D-isoglutaminyl-L-lysyl-D-alanyl-D-alanine | cytosol | 6.3.1.2 | WC5_RS14300 | -
UDCPDPS: Undecaprenyl diphosphate synthase | Farnesyl diphosphate + 8 Isopentenyl diphosphate => 8 Diphosphate + Undecaprenyl diphosphate | cytosol | 2.5.1.31 | WC5_RS11010 | -
URFGTT | 2-Octaprenyl-6-methoxy-1,4-benzoquinone + S-Adenosyl-L-methionine => 2-Octaprenyl-3-methyl-6-methoxy-1,4-benzoquinone + S-Adenosyl-L-homocysteine + proton | cytosol | 2.1.1.- | 1169321.3.1393_13.peg | -

Genes: WC5_RS14700, WC5_RS21010, WC5_RS00915, WC5_RS00920, 1169321.3.1305_5_4.peg, WC5_RS14300, WC5_RS16400, WC5_RS18045, WC5_RS06965, WC5_RS11445, WC5_RS11140, WC5_RS13215, 1169321.3.1859_3.peg, WC5_RS14680, WC5_RS14675, WC5_RS02730, WC5_RS11455, WC5_RS11430, WC5_RS11440, WC5_RS11425, WC5_RS16070, WC5_RS18055, WC5_RS11010, 1169321.3.1393_13.peg